Prokaryote_Universal (emmamglass/reconstructor): limonene degradation II (L-limonene)
Organism: an organism or community that the file does not name
8 reactions.
The model file names no subsystems; reactions are grouped by the subsystem or pathway that their identifiers have in BiGG, VMH, KEGG or MetaCyc, so a group may be only a fragment of its pathway.

1. Limonene,Nad(P)H:Oxygen Oxidoreductase, EC 1.14.13.107
   O2 + H+ + Limonene + NADH-P-OR-NOP <=> H2O + 4S-limonene-1-2-epoxides + NAD(P)+  (cytosol)

2. RXN-9411
   2,6-dichloroindophenol + (1R,2R,4S)-1-methyl-4-(prop-1-en-2-yl)cyclohexane-1,2-diol => H+ + Reduced 2,6-Dichlorophenolindophenol + (1R,4S)-1-Hydroxy-2-oxolimonene  (cytosol)

3. (4S)-limonene-1,2-epoxide hydrolase, EC 3.3.2.8
   (1R,2R,4S)-1-methyl-4-(prop-1-en-2-yl)cyclohexane-1,2-diol => H2O + 4S-limonene-1-2-epoxides  (cytosol)

4. RXN-9423
   ATP + CoA + (3S)-3-Isopropenyl-6-oxoheptanoate <=> ADP + Phosphate + (3S)-3-Isopropenyl-6-oxoheptanoyl-CoA  (cytosol)

5. Limonene,Nad(P)H:Oxygen Oxidoreductase, EC 1.14.13.107
   NADPH + O2 + H+ + Limonene => H2O + NADP + (-)-(1S,4S)-limonene-1,2- epoxide  (cytosol)

6. Limonene,Nad(P)H:Oxygen Oxidoreductase, EC 1.14.13.107
   NADH + O2 + H+ + Limonene => H2O + NAD + (-)-(1S,4S)-limonene-1,2- epoxide  (cytosol)

7. Limonene,Nad(P)H:Oxygen Oxidoreductase, EC 1.14.13.107
   NADPH + O2 + H+ + Limonene => H2O + NADP + (-)-(1R,4S)-limonene-1,2- epoxide  (cytosol)

8. Limonene,Nad(P)H:Oxygen Oxidoreductase, EC 1.14.13.107
   NADH + O2 + H+ + Limonene => H2O + NAD + (-)-(1R,4S)-limonene-1,2- epoxide  (cytosol)